One subsystem of Lactobacillus fabifermentans DSM 21115 (Tjmoutinho/Lactobacillus), a genome-scale metabolic model of Lactiplantibacillus fabifermentans DSM 21115: 6 reactions and 5 genes.
The model file names no subsystems; reactions are grouped by the subsystem or pathway that their identifiers have in BiGG, VMH, KEGG or MetaCyc, so a group may be only a fragment of its pathway.

- ATP + Shikimate ⇌ ADP + H+ + 3-phosphoshikimate in the cytosol. ATP:shikimate 3-phosphotransferase (EC 2.7.1.71), encoded by 1578_._21_._peg_._331.
- NAD + Prephenate → NADH + CO2 + p-hydroxyphenylpyruvate in the cytosol. Prephenate:NAD+ oxidoreductase(decarboxylating) (EC 1.3.1.12), encoded by 1578_._21_._peg_._332.
- NADP + Prephenate → NADPH + CO2 + p-hydroxyphenylpyruvate in the cytosol. Prephenate:NADP+ oxidoreductase(decarboxylating) (EC 1.3.1.13), encoded by 1578_._21_._peg_._332.
- NADP + Shikimate ⇌ NADPH + H+ + 3-Dehydroshikimate in the cytosol. Shikimate:NADP+ 3-oxidoreductase (EC 1.1.1.25, 1.1.1.282), encoded by 1578_._21_._peg_._2447.
- 5-O--1-Carboxyvinyl-3-phosphoshikimate → Phosphate + Chorismate in the cytosol. 5-O-(1-Carboxyvinyl)-3-phosphoshikimate phosphate-lyase (chorismate-forming) (EC 4.2.3.5), encoded by 1578_._21_._peg_._335.
- 5-Dehydroquinate → H2O + 3-Dehydroshikimate in the cytosol. 3-Dehydroquinate hydro-lyase (EC 4.2.1.10), encoded by 1578_._21_._peg_._2445.

Genes: 1578_._21_._peg_._331, 1578_._21_._peg_._332, 1578_._21_._peg_._2447, 1578_._21_._peg_._335, 1578_._21_._peg_._2445

Subsystem: Phenylalanine, tyrosine and tryptophan biosynthesis